One subsystem of 626940.1115 (emmamglass/ProbioticsAndWomensHealth), a genome-scale metabolic model of Phascolarctobacterium succinatutens: 9 reactions and 4 genes.
The model file names no subsystems; reactions are grouped by the subsystem or pathway that their identifiers have in BiGG, VMH, KEGG or MetaCyc, so a group may be only a fragment of its pathway.
The model names genes by KEGG entries, such as nmk:CHR53_22090. These are probably homologs, not this organism's own genes.

1. O-Phospho-4-hydroxy-L-threonine:2-oxoglutarate aminotransferase, EC 2.6.1.52
   4-(Phosphonooxy)-threonine + 2-Oxoglutarate <-> 2-Oxo-3-hydroxy-4-phosphobutanoate + L-Glutamate  (cytosol)
   Genes: nmk:CHR53_22090

2. O-Phospho-4-hydroxy-L-threonine phospho-lyase (adding water), EC 4.2.3.1
   H2O + 4-(Phosphonooxy)-threonine -> 4-Hydroxy-L-threonine + Phosphate  (cytosol)
   Genes: pfac:PFJ30894_01822

3. 2.7.1.35 (Plastidal), EC 2.7.1.-
   Pyridoxol + ATP <-> Pyridoxine phosphate + ADP + H+  (cytosol)
   Genes: pfac:PFJ30894_00174

4. 1.4.3.5 (Plastidal)
   O2 + Pyridoxine phosphate -> Pyridoxal phosphate + H2O2  (cytosol)
   Genes: geo:Geob_1162

5. Rxnbwi-11.D, EC 2.7.1.35
   Pyridoxal + ATP <-> Pyridoxal phosphate + ADP + H+  (cytosol)
   Genes: pfac:PFJ30894_00174

6. 2.7.1.35 (Plastidal)
   PM + ATP <-> Pyridoxamine phosphate + ADP + H+  (cytosol)
   Genes: pfac:PFJ30894_00174

7. 1.4.3.5 (Plastidal)
   H2O + O2 + Pyridoxamine phosphate -> NH3 + Pyridoxal phosphate + H2O2  (cytosol)
   Genes: geo:Geob_1162

8. Pyridoxine:oxygen oxidoreductase (deaminating), EC 1.1.3.12, 1.4.3.5
   O2 + Pyridoxol -> H2O2 + Pyridoxal  (cytosol)
   Genes: geo:Geob_1162

9. Pyridoxamine:oxygen oxidoreductase (deaminating), EC 1.4.3.5
   PM + H2O + O2 -> NH3 + H2O2 + Pyridoxal  (cytosol)
   Genes: geo:Geob_1162

Genes: nmk:CHR53_22090, pfac:PFJ30894_01822, pfac:PFJ30894_00174, geo:Geob_1162

Subsystem: Vitamin B6 metabolism